One subsystem of Model Exported from COBRA Toolbox (hongzhonglu/yeast_GEM_multi_omics_analysis), a genome-scale metabolic model of Saccharomyces cerevisiae S288C: 26 reactions and 13 genes.

reaction | equation | compartment | EC | gene rule | PMID
3-dehydrosphinganine reductase | 3-ketosphinganine + H+ + NADPH => NADP(+) + sphinganine | cytoplasm | - | TSC10 [YBR265W] | -
ceramide-1 synthase (24C) | sphinganine + tetracosanoyl-CoA => ceramide-1 (C24) + coenzyme A + H+ | cytoplasm | - | LAC1 [YKL008C] and LAG1 [YHL003C] and LIP1 [YMR298W] | -
ceramide-1 hydroxylase (24C) | ceramide-1 (C24) + H+ + NADPH + oxygen => ceramide-2 (C24) + H2O + NADP(+) | cytoplasm | - | SUR2 [YDR297W] | -
ceramide-3 synthase (24C) | ceramide-2 (C24) + H+ + NADPH + oxygen => ceramide-3 (C24) + H2O + NADP(+) | cytoplasm | - | SCS7 [YMR272C] | -
ceramide-4 synthase (24C) | ceramide-3 (C24) + H+ + NADPH + oxygen => ceramide-4 (C24) + H2O + NADP(+) | cytoplasm | - | SCS7 [YMR272C] | -
dihydroceramidase | ceramide-2 (C24) + H2O => lignoceric acid + phytosphingosine | cytoplasm | - | YDC1 [YPL087W] | -
dihydroceramidase | lignoceric acid + sphinganine <=> ceramide-1 (C24) + H2O | cytoplasm | - | YDC1 [YPL087W] | -
ceramide-1 hydroxylase (24C) | ceramide-1 (C24) + H+ + NADPH + oxygen => ceramide-2' (C24) + H2O + NADP(+) | cytoplasm | - | SCS7 [YMR272C] | -
ceramide-2 synthase (24C) | phytosphingosine + tetracosanoyl-CoA => ceramide-2 (C24) + coenzyme A + H+ | cytoplasm | - | LAC1 [YKL008C] and LAG1 [YHL003C] and LIP1 [YMR298W] | -
ceramide-2 synthase (26C) | hexacosanoyl-CoA + phytosphingosine => ceramide-2 (C26) + coenzyme A + H+ | cytoplasm | - | LAC1 [YKL008C] and LAG1 [YHL003C] and LIP1 [YMR298W] | -
ceramide-3 synthase (26C) | ceramide-2 (C26) + H+ + NADPH + oxygen => ceramide-3 (C26) + H2O + NADP(+) | cytoplasm | - | SCS7 [YMR272C] | -
ceramide-4 synthase (26C) | ceramide-3 (C26) + H+ + NADPH + oxygen => ceramide-4 (C26) + H2O + NADP(+) | cytoplasm | - | SCS7 [YMR272C] | -
dihydroceramidase | ceramide-2 (C26) + H2O => cerotic acid + phytosphingosine | cytoplasm | - | YDC1 [YPL087W] | -
dihydroceramidase | cerotic acid + sphinganine <=> ceramide-1 (C26) + H2O | cytoplasm | - | YDC1 [YPL087W] | -
ceramide-1 hydroxylase (26C) | ceramide-1 (C26) + H+ + NADPH + oxygen => ceramide-2 (C26) + H2O + NADP(+) | cytoplasm | - | SUR2 [YDR297W] | -
ceramide-1 hydroxylase (26C) | ceramide-1 (C26) + H+ + NADPH + oxygen => ceramide-2' (C26) + H2O + NADP(+) | cytoplasm | - | SCS7 [YMR272C] | -
sphingolipid long chain base kinase (phytosphingosine) | ATP + phytosphingosine => ADP + H+ + phytosphingosine 1-phosphate | cytoplasm | - | LCB5 [YLR260W] or LCB4 [YOR171C] | -
Phytosphingosine phosphate lyase | phytosphingosine 1-phosphate => 2-hydroxyhexadecanal + O-phosphoethanolamine | cytoplasm | - | DPL1 [YDR294C] | -
sphingoid base-phosphate phosphatase (phytosphingosine 1-phosphate) | H2O + phytosphingosine 1-phosphate => phosphate + phytosphingosine | cytoplasm | - | LCB3 [YJL134W] or YSR3 [YKR053C] | -
ceramide-1 synthase (26C) | hexacosanoyl-CoA + sphinganine => ceramide-1 (C26) + coenzyme A + H+ | cytoplasm | - | LAC1 [YKL008C] and LAG1 [YHL003C] and LIP1 [YMR298W] | -
phytosphingosine synthesis | H+ + NADPH + oxygen + sphinganine => H2O + NADP(+) + phytosphingosine | cytoplasm | - | SUR2 [YDR297W] | -
sphingolipid long chain base kinase (sphinganine) | ATP + sphinganine => ADP + H+ + sphinganine 1-phosphate | cytoplasm | - | LCB5 [YLR260W] or LCB4 [YOR171C] | -
sphinganine phosphate lyase | sphinganine 1-phosphate => hexadecanal + O-phosphoethanolamine | cytoplasm | - | DPL1 [YDR294C] | -
sphingoid base-phosphate phosphatase (sphinganine 1-phosphatase) | H2O + sphinganine 1-phosphate => phosphate + sphinganine | cytoplasm | - | LCB3 [YJL134W] or YSR3 [YKR053C] | -
2-Propyn-1-al:NAD+ oxidoreductase | H2O + NAD + 2-Propynal <=> 2 H+ + NADH + Propynoate | cytoplasm | - | HFD1 [YMR110C] | -
3alpha,7alpha-Dihydroxy-5beta-cholestan-26-al:NAD+ oxidoreductase | H2O + NAD + 3alpha,7alpha-Dihydroxy-5beta-cholestan-26-al <=> 2 H+ + NADH + 3alpha,7alpha-Dihydroxy-5beta-cholestanate | cytoplasm | - | HFD1 [YMR110C] | -

Subsystem: Sphingolipid metabolism